Triacylglycerol Degradation TG(16:0/22:0/22:0) (SMP0012598, PW013461)

Organism: Arabidopsis thaliana
Category: Metabolite Pathway / Metabolic

Description:
In higher plants, the primary seed storage reserve is triacylglycerol rather than carbohydrates. Thus, triacylglycerol degradation is an important pathway from which plants obtain energy for growth. First, triacylglycerol lipase, an enzyme localized to the oil body (storage vacuole) membrane, catalyzes the conversion of a triglyceride into a 1,2-diglyceride. Second, the predicted enzyme diglyceride lipase (coloured orange in the image) is theorized to catalyze the conversion of a 1,2-diglyceride iinto a 2-acylglycerol. Third, a 2-acylglycerol is spontaneously converted into a 1-monoglyceride. Fourth, acylhydrolase catalyzes the conversion of a 1-monoglyceride into glycerol. Fifth, glycerol kinase catalyzes the conversion of glycerol into glycerol 3-phosphate. Sixth, glycerol-3-phosphate dehydrogenase (coloured dark green in the image), localized to the mitochondrial inner membrane, catalyzes the conversion of glycerol 3-phosphate into glycerone phosphate.

Steps:
1. Water + TG(16:0/22:0/22:0) => Hydrogen Ion + DG(16:0/22:0/0:0) + Behenic acid; catalyst: triacylglycerol lipase (SDP1); EC 3.1.1.3
2. Water + DG(16:0/22:0/0:0) => MG(0:0/22:0/0:0) + Palmitic acid + Hydrogen Ion; catalyst: diglyceride lipase (?); EC 3.1.1.34/3.1.1.79
3. MG(0:0/22:0/0:0) => MG(22:0/0:0/0:0); spontaneous
4. Water + MG(22:0/0:0/0:0) => Glycerol + Hydrogen Ion + Behenic acid; catalyst: acylhydrolase (DSEL); EC 3.1.1.23
5. Glycerol + Adenosine triphosphate <=> Adenosine diphosphate + Hydrogen Ion + Glycerol 3-phosphate; catalyst: glycerol kinase (NHO1); EC 2.7.1.30
6. Transport: Glycerol 3-phosphate [Cytosol] => Glycerol 3-phosphate [Mitochondrial Inner Membrane]; transporter: glycerol 3-phosphate transporter (?)
7. Glycerol 3-phosphate + an electron-transfer quinone => Glycerone phosphate + electron-transfer quinol; catalyst: glycerol-3-phosphate dehydrogenase (SDP6); EC 1.1.5.3

Linked pathways:
diacylglycerol and triacylglycerol biosynthesis via TG(16:0/22:0/22:0)

Proteins:
glycerol kinase (NHO1, Q9M8L4); acylhydrolase (DSEL, O49523); glycerol 3-phosphate transporter (?, Z0Z000); glycerol-3-phosphate dehydrogenase (SDP6, Q9SS48); diglyceride lipase (?, Z0Z000); triacylglycerol lipase (SDP1, Q9LZA6)

Metabolites:
Adenosine diphosphate; Adenosine triphosphate; Behenic acid; DG(16:0/22:0/0:0); Glycerol; Glycerol 3-phosphate; Glycerone phosphate; Hydrogen Ion; MG(0:0/22:0/0:0); MG(22:0/0:0/0:0); Palmitic acid; TG(16:0/22:0/22:0); Water; an electron-transfer quinone; electron-transfer quinol

References:
PMID 22303259, PMID 21477884, PMID 14756771, PMID 12586344, PMID 11130712, PMID 27862469, PMID 11130713